Nucleotide Salvage Pathway in Lactobacillus curvatus MRS6
Subsystem of EMBL GEMs Lactobacillus curvatus MRS6, a genome-scale metabolic model of Lactobacillus curvatus MRS6. It holds 66 reactions and 31 genes.
The model file names no subsystems; reactions are grouped by the subsystem or pathway that their identifiers have in BiGG, VMH, KEGG or MetaCyc, so a group may be only a fragment of its pathway.

- Adenine + H+ + H2O → Hypoxanthine + Ammonium in the cytosol. Adenine deaminase (EC 3.5.4.2), encoded by WP_089556281.1.
- Hypoxanthine + 5-Phospho-alpha-D-ribose 1-diphosphate → IMP + Diphosphate in the cytosol. Hypoxanthine phosphoribosyltransferase (Hypoxanthine) (EC 2.4.2.8), encoded by WP_004270773.1.
- H2O + IMP → Inosine + Phosphate in the cytosol. 5'-nucleotidase (IMP) (EC 3.1.3.5), encoded by WP_089557007.1.
- ATP + Inosine → ADP + H+ + IMP in the cytosol. Insosine kinase (EC 2.7.1.73), no gene assigned.
- AMP + ATP ⇌ 2 ADP in the cytosol. Adenylate kinase (EC 2.7.4.3), encoded by WP_004270218.1.
- AMP + GTP ⇌ ADP + GDP in the cytosol. Adentylate kinase (GTP) (EC 2.7.4.4), encoded by WP_004270218.1.
- AMP + ITP ⇌ ADP + IDP in the cytosol. Adentylate kinase (ITP), encoded by WP_004270218.1.
- Adenine + 5-Phospho-alpha-D-ribose 1-diphosphate → AMP + Diphosphate in the cytosol. Adenine phosphoribosyltransferase (EC 2.4.2.8), encoded by WP_004270038.1.
- Cytosine + H+ + H2O → Ammonium + Uracil in the cytosol. Cytosine deaminase (EC 3.5.4.1), encoded by WP_089556595.1.
- Deoxyuridine + Phosphate ⇌ 2-Deoxy-D-ribose 1-phosphate + Uracil in the cytosol. Deoxyuridine phosphorylase (EC 2.4.2.4), no gene assigned.
- Deoxyguanosine + Phosphate ⇌ 2-Deoxy-D-ribose 1-phosphate + Guanine in the cytosol. Purine-nucleoside phosphorylase (Deoxyguanosine) (EC 2.4.2.4), no gene assigned.
- Phosphate + Thymidine ⇌ 2-Deoxy-D-ribose 1-phosphate + Thymine in the cytosol. Thymidine phosphorylase (EC 2.4.2.4), no gene assigned.
- Guanine + 5-Phospho-alpha-D-ribose 1-diphosphate → GMP + Diphosphate in the cytosol. Guanine phosphoribosyltransferase (EC 2.4.2.8), encoded by WP_004270038.1 or WP_004270773.1.
- ATP + GMP ⇌ ADP + GDP in the cytosol. Guanylate kinase (GMP:ATP) (EC 2.7.4.8), encoded by WP_004265611.1 or WP_089557330.1.
- GMP + H2O → Guanosine + Phosphate in the cytosol. 5'-nucleotidase (GMP) (EC 3.1.3.5), encoded by WP_089557007.1.
- ATP + Guanosine → ADP + GMP + H+ in the cytosol. Guanosine kinase (EC 2.7.1.73), no gene assigned.
- 5-Phospho-alpha-D-ribose 1-diphosphate + Uracil → Diphosphate + UMP in the cytosol. Uracil phosphoribosyltransferase (EC 2.4.2.9), encoded by WP_004269972.1 or WP_076801851.1.
- H2O + UMP → Phosphate + Uridine in the cytosol. 5'-nucleotidase (UMP) (EC 3.1.3.5), encoded by WP_089556990.1 or WP_089557007.1.
- ATP + Uridine → ADP + H+ + UMP in the cytosol. Uridine kinase  ATPUridine (EC 2.7.1.48), encoded by WP_076787570.1.
- ATP + UMP ⇌ ADP + UDP in the cytosol. UMP kinase (EC 2.7.4.4), encoded by WP_004265421.1 or WP_089556783.1.
- GTP + Uridine → GDP + H+ + UMP in the cytosol. Uridine kinase (GTP:Uridine) (EC 2.7.1.48), encoded by WP_076787570.1.
- ATP + CMP ⇌ ADP + CDP in the cytosol. Cytidylate kinase (CMP) (EC 2.7.4.25), encoded by WP_089556783.1.
- CDP + Reduced thioredoxin → DCDP + H2O + Oxidized thioredoxin in the cytosol. Ribonucleoside-diphosphate reductase (CDP) (EC 1.17.4.1), encoded by WP_004270591.1 or (WP_004270820.1 and WP_089556741.1).
- ATP + DCMP ⇌ ADP + DCDP in the cytosol. Cytidylate kinase (dCMP) (EC 2.7.4.25), encoded by WP_089556783.1.
- ATP + DAMP ⇌ ADP + DADP in the cytosol. Deoxyadenylate kinase (EC 2.7.4.3), encoded by WP_004270218.1 or WP_089556780.1.
- GTP + H+ + H2O → Ammonium + XTP in the cytosol. GTP amine hydrolysis (spontaneous), spontaneous (no gene).
- H2O + XTP → H+ + Diphosphate + Xanthosine 5'-phosphate in the cytosol. Nucleoside triphosphate pyrophosphorylase (xtp) (EC 3.6.1.66), encoded by WP_089557019.1.
- H2O + Xanthosine 5'-phosphate → Phosphate + Xanthosine in the cytosol. 5'-nucleotidase (XMP) (EC 3.1.3.5), encoded by WP_089557007.1.
- ATP + UDP ⇌ ADP + UTP in the cytosol. Nucleoside-diphosphate kinase (ATP:UDP) (EC 2.7.4.6), no gene assigned.
- Reduced thioredoxin + UTP → DUTP + H2O + Oxidized thioredoxin in the cytosol. Ribonucleoside triphosphate reductase  UTP (EC 1.17.4.2), encoded by WP_004270331.1 or WP_089556409.1.
- DUTP + H2O → DUMP + H+ + Diphosphate in the cytosol. DUTP diphosphatase (EC 3.6.1.23), encoded by WP_004265089.1.
- DUMP + H2O → Deoxyuridine + Phosphate in the cytosol. 5'-nucleotidase (dUMP) (EC 3.1.3.89), encoded by WP_089556990.1 or WP_089557007.1.
- ATP + Deoxyuridine → ADP + DUMP + H+ in the cytosol. Deoxyuridine kinase (ATP:Deoxyuridine) (EC 2.7.1.21), encoded by WP_039099370.1.
- DUMP + 5,10-Methylenetetrahydrofolate → 7,8-Dihydrofolate + DTMP in the cytosol. Thymidylate synthase (EC 2.1.1.45), encoded by WP_089556778.1.
- ATP + DTMP ⇌ ADP + DTDP in the cytosol. DTMP kinase (EC 2.7.4.9), encoded by WP_085845330.1.
- ATP + DTDP ⇌ ADP + DTTP in the cytosol. Nucleoside-diphosphate kinase (ATP:dTDP) (EC 2.7.4.6), no gene assigned.
- DTMP + H2O → Phosphate + Thymidine in the cytosol. 5'-nucleotidase (dTMP) (EC 3.1.3.89), encoded by WP_089556990.1 or WP_089557007.1.
- ATP + Thymidine → ADP + DTMP + H+ in the cytosol. Thymidine kinase (ATP:thymidine) (EC 2.7.1.21), encoded by WP_039099370.1.
- ATP + DUMP ⇌ ADP + DUDP in the cytosol. Uridylate kinase (dUMP) (EC 2.7.4.9), encoded by WP_004265421.1 or WP_085845330.1 or WP_089556783.1.
- ATP + DUDP ⇌ ADP + DUTP in the cytosol. Nucleoside-diphosphate kinase (ATP:dUDP) (EC 2.7.4.6), no gene assigned.
- ATP + H+ + Nicotinate D-ribonucleotide ⇌ Deamino-NAD+ + Diphosphate in the cytosol. Nicotinate-nucleotide adenylyltransferase (EC 2.7.7.18), encoded by WP_089556442.1.
- CMP + H2O → Cytidine + Phosphate in the cytosol. 5'-nucleotidase (CMP) (EC 3.1.3.91), encoded by WP_089557007.1.
- ATP + Cytidine → ADP + CMP + H+ in the cytosol. ATP:cytidine 5'-phosphotransferase (EC 2.7.1.48), encoded by WP_076787570.1.
- Cytidine + GTP → CMP + GDP + H+ in the cytosol. Cytidine kinase (GTP) (EC 2.7.1.48), encoded by WP_076787570.1.
- DAMP + H2O → Deoxyadenosine + Phosphate in the cytosol. 5'-nucleotidase (dAMP) (EC 3.1.3.89), encoded by WP_089557007.1.
- AMP + H2O → Adenosine + Phosphate in the cytosol. 5'-nucleotidase (AMP) (EC 3.1.3.5), encoded by WP_089557007.1.
- Adenosine + ATP → ADP + AMP + H+ in the cytosol. Adenosine kinase (EC 2.7.1.74), encoded by WP_004270218.1 or WP_004271313.1.
- H2O + ITP → H+ + IDP + Phosphate in the cytosol. Nucleoside-triphosphatase (ITP) (EC 3.6.1.5), encoded by WP_004265533.1.
- GTP + H2O → GDP + H+ + Phosphate in the cytosol. Nucleoside-triphosphatase (GTP) (EC 3.6.5.6), encoded by WP_004265533.1.
- CTP + H2O → CDP + H+ + Phosphate in the cytosol. Nucleoside-triphosphatase (CTP) (EC 3.6.1.5), encoded by WP_004265533.1.
- GTP + H2O → GMP + H+ + Diphosphate in the cytosol. Nucleoside triphosphate pyrophosphorylase (gtp) (EC 3.6.1.8), encoded by WP_065825322.1.
- CTP + H2O → CMP + H+ + Diphosphate in the cytosol. Nucleoside triphosphate pyrophosphorylase (ctp) (EC 3.6.1.8), encoded by WP_065825322.1.
- ADP + Reduced thioredoxin → DADP + H2O + Oxidized thioredoxin in the cytosol. Ribonucleoside-diphosphate reductase (ADP) (EC 1.17.4.1), encoded by WP_004270591.1.
- GDP + Reduced thioredoxin → DGDP + H2O + Oxidized thioredoxin in the cytosol. Ribonucleoside-diphosphate reductase (GDP) (EC 1.17.4.1), encoded by WP_004270591.1 or (WP_004270820.1 and WP_089556741.1).
- ATP + DGMP ⇌ ADP + DGDP in the cytosol. Deoxyguanylate kinase (dGMP:ATP) (EC 2.7.4.8), encoded by WP_004265611.1 or WP_089557330.1.
- ATP + DGDP ⇌ ADP + DGTP in the cytosol. Nucleoside-diphosphate kinase (ATP:dGDP) (EC 2.7.4.6), no gene assigned.
- DGTP + H2O → DGMP + H+ + Diphosphate in the cytosol. Nucleoside triphosphate pyrophosphorylase (dgtp) (EC 3.6.1.19), encoded by WP_065825322.1.
- DGMP + H2O → Deoxyguanosine + Phosphate in the cytosol. 5'-nucleotidase (dGMP) (EC 3.1.3.89), encoded by WP_089557007.1.
- Reduced thioredoxin + UDP → DUDP + H2O + Oxidized thioredoxin in the cytosol. Ribonucleoside-diphosphate reductase (UDP) (EC 1.17.4.1), encoded by WP_004270591.1.
- ATP + Reduced thioredoxin → DATP + H2O + Oxidized thioredoxin in the cytosol. Ribonucleoside triphosphate reductase  ATP (EC 1.17.4.2), encoded by WP_004270331.1 or WP_089556409.1.
- GTP + Reduced thioredoxin → DGTP + H2O + Oxidized thioredoxin in the cytosol. Ribonucleoside triphosphate reductase  GTP (EC 1.17.4.2), encoded by WP_004270331.1 or WP_089556409.1.
- CTP + Reduced thioredoxin → DCTP + H2O + Oxidized thioredoxin in the cytosol. Ribonucleoside triphosphate reductase  CTP (EC 1.17.4.2), encoded by WP_004270331.1 or WP_089556409.1.
- DCTP + H2O → DCMP + H+ + Diphosphate in the cytosol. Nucleoside triphosphate pyrophosphorylase (dctp) (EC 3.6.1.65), encoded by WP_065825322.1.
- DCMP + H2O → Deoxycytidine + Phosphate in the cytosol. 5'-nucleotidase (dCMP) (EC 3.1.3.89), encoded by WP_089557007.1.
- H2O + NAD+ + Xanthine → H+ + NADH + Urate in the cytosol. Xanthine dehydrogenase (EC 1.17.1.4), no gene assigned.
- 5-Phospho-alpha-D-ribose 1-diphosphate + Xanthine → Diphosphate + Xanthosine 5'-phosphate in the cytosol. Xanthine phosphoribosyltransferase (EC 2.4.2.8), encoded by WP_004270382.1 or WP_089556349.1.